Murein Biosynthesis in an organism or community that the file does not name
Subsystem of lane122s000544_bin.1.s (franciscozorrilla/soil_auxo), a genome-scale metabolic model of an organism or community that the file does not name. It holds 12 reactions and 8 genes.
The model file names no subsystems; reactions are grouped by the subsystem or pathway that their identifiers have in BiGG, VMH, KEGG or MetaCyc, so a group may be only a fragment of its pathway.

1. Murein D,D-carboxypeptidase (murein5p3p) (periplasm) (MDDCP5pp), EC 3.4.16.4
   H2O + Two linked disacharide pentapeptide and tripeptide murein units (uncrosslinked, middle of chain) -> D-Alanine + Two linked disacharide tetrapeptide and tripeptide murein units (uncrosslinked, middle of chain)  (periplasm)
   Genes: NODE_1_length_2128098_cov_95_834538_1462 or NODE_1_length_2128098_cov_95_834538_945 or NODE_4_length_224704_cov_143_460336_101
   MetaNetX MNXR143209

2. Murein L,D-carboxypeptidase (murein4p3p) (periplasm) (MLDCP2Bpp), EC 3.4.17.13
   H2O + Two linked disacharide tetrapeptide and tripeptide murein units (uncrosslinked, middle of chain) -> D-Alanine + Two linked disacharide tripeptide murein units (uncrosslinked, middle of chain)  (periplasm)
   MetaNetX MNXR143240

3. Murein polymerizing transglycosylase (MPTG)
   2 Undecaprenyl-diphospho-N-acetylmuramoyl-(N-acetylglucosamine)-L-ala-D-glu-meso-2,6-diaminopimeloyl-D-ala-D-ala [cytosol] -> 2 H+ [cytosol] + Two linked disacharide pentapeptide murein units (uncrosslinked, middle of chain) [periplasm] + 2 Undecaprenyl diphosphate [cytosol]
   Genes: NODE_2_length_1020987_cov_112_926153_555 or NODE_4_length_224704_cov_143_460336_87 or NODE_5_length_214661_cov_128_368676_4
   MetaNetX MNXR143249

4. Murein crosslinking transpeptidase 1A:(A2pm->D-ala) (periplasm) (MCTP1App)
   Two linked disacharide pentapeptide murein units (uncrosslinked, middle of chain) -> D-Alanine + Two disacharide linked murein units, pentapeptide crosslinked tetrapeptide (A2pm->D-ala) (middle of chain)  (periplasm)
   Genes: NODE_1_length_2128098_cov_95_834538_1222 or NODE_2_length_1020987_cov_112_926153_919 or NODE_5_length_214661_cov_128_368676_4
   MetaNetX MNXR101426

5. Murein D,D-carboxypeptidase (murein5px4p) (periplasm) (MDDCP1pp), EC 3.4.16.4
   H2O + Two disacharide linked murein units, pentapeptide crosslinked tetrapeptide (A2pm->D-ala) (middle of chain) -> D-Alanine + Two disacharide linked murein units, tetrapeptide corsslinked tetrapeptide (A2pm->D-ala) (middle of chain)  (periplasm)
   Genes: NODE_1_length_2128098_cov_95_834538_1462 or NODE_1_length_2128098_cov_95_834538_945 or NODE_4_length_224704_cov_143_460336_101
   MetaNetX MNXR143206

6. Murein crosslinking transpeptidase 1B:(A2pm->A2pm) (periplasm) (MCTP1Bpp)
   Two linked disacharide pentapeptide murein units (uncrosslinked, middle of chain) -> D-Alanyl-D-alanine + Two disacharide linked murein units, pentapeptide corsslinked tripeptide (A2pm->A2pm) (middle of chain)  (periplasm)
   Genes: NODE_1_length_2128098_cov_95_834538_1222 or NODE_5_length_214661_cov_128_368676_4
   MetaNetX MNXR143204

7. Murein D,D-carboxypeptidase (murein5p5p) (periplasm) (MDDCP3pp), EC 3.4.16.4
   H2O + Two linked disacharide pentapeptide murein units (uncrosslinked, middle of chain) -> D-Alanine + Two linked disacharide pentapeptide and tetrapeptide murein units (uncrosslinked, middle of chain)  (periplasm)
   Genes: NODE_1_length_2128098_cov_95_834538_1462 or NODE_1_length_2128098_cov_95_834538_945 or NODE_4_length_224704_cov_143_460336_101
   MetaNetX MNXR101431

8. Murein D,D-carboxypeptidase (murein5p4p) (periplasm) (MDDCP4pp), EC 3.4.16.4
   H2O + Two linked disacharide pentapeptide and tetrapeptide murein units (uncrosslinked, middle of chain) -> D-Alanine + Two linked disacharide tetrapeptide murein units (uncrosslinked, middle of chain)  (periplasm)
   Genes: NODE_1_length_2128098_cov_95_834538_1462 or NODE_1_length_2128098_cov_95_834538_945 or NODE_4_length_224704_cov_143_460336_101
   MetaNetX MNXR143208

9. Murein L,D-carboxypeptidase (murein4p4p) (periplasm) (MLDCP1Bpp), EC 3.4.17.13
   H2O + Two linked disacharide tetrapeptide murein units (uncrosslinked, middle of chain) -> D-Alanine + Two linked disacharide tetrapeptide and tripeptide murein units (uncrosslinked, middle of chain)  (periplasm)
   MetaNetX MNXR143238

10. Murein polymerizing transglycosylase 2 (three linked units) (MPTG2)
   Two linked disacharide pentapeptide murein units (uncrosslinked, middle of chain) [periplasm] + Undecaprenyl-diphospho-N-acetylmuramoyl-(N-acetylglucosamine)-L-ala-D-glu-meso-2,6-diaminopimeloyl-D-ala-D-ala [cytosol] -> H+ [cytosol] + Three linked disacharide pentapeptide murein units (uncrosslinked, middle of chain) [periplasm] + Undecaprenyl diphosphate [cytosol]
   Genes: NODE_5_length_214661_cov_128_368676_4
   MetaNetX MNXR143250

11. Murein crosslinking transpeptidase 1A:(A2pm->D-ala) (periplasm) (MCTP2App)
   Three linked disacharide pentapeptide murein units (uncrosslinked, middle of chain) -> 2 D-Alanine + Three disacharide linked murein units (pentapeptide crosslinked tetrapeptide (A2pm->D-ala) tetrapeptide corsslinked tetrapeptide (A2pm->D-ala)) (middle of chain)  (periplasm)
   Genes: NODE_1_length_2128098_cov_95_834538_1222 or NODE_2_length_1020987_cov_112_926153_919 or NODE_5_length_214661_cov_128_368676_4
   MetaNetX MNXR143205

12. Murein D,D-carboxypeptidase (murein5px4px4p) (periplasm) (MDDCP2pp), EC 3.4.16.4
   H2O + Three disacharide linked murein units (pentapeptide crosslinked tetrapeptide (A2pm->D-ala) tetrapeptide corsslinked tetrapeptide (A2pm->D-ala)) (middle of chain) -> D-Alanine + Three disacharide linked murein units (tetrapeptide crosslinked tetrapeptide (A2pm->D-ala) & tetrapeptide corsslinked tetrapeptide (A2pm->D-ala)) (middle of chain)  (periplasm)
   Genes: NODE_1_length_2128098_cov_95_834538_1462 or NODE_1_length_2128098_cov_95_834538_945 or NODE_4_length_224704_cov_143_460336_101
   MetaNetX MNXR143207